One subsystem of MCF7model_modified (SysBioChalmers/EnzymeConstrained_humanModels), a genome-scale metabolic model of Homo sapiens: 9 reactions and 13 genes.

- 4-androstene-3,17-dione + H+ + NADPH => NADP+ + testosterone in the endoplasmic reticulum. HMR_1974 (EC 1.1.1.62, 1.1.1.64), encoded by HSD17B6 or ENSG00000099251 or HSD17B1 or HSD17B7 or HSD17B12 or AKR1C3 or HSD17B8.
- H+ + NADPH + testosterone => 5-alpha-dihydrotestosterone + NADP+ in the endoplasmic reticulum. HMR_1977 (EC 1.3.1.22), encoded by SRD5A3 or SRD5A1.
- 4-androstene-3,17-dione + H+ + NADPH <=> 5alpha-androstane-3,17-dione + NADP+ in the endoplasmic reticulum. HMR_2015 (EC 1.3.1.22), encoded by SRD5A3 or SRD5A1.
- 5alpha-androstane-3,17-dione + H+ + NADH => androsterone + NAD+ in the endoplasmic reticulum. HMR_2017 (EC 1.1.1.209, 1.1.1.213, 1.1.1.50), encoded by AKR1C2 or AKR1C1 or AKR1C3.
- 5alpha-androstane-3,17-dione + H+ + NADPH => androsterone + NADP+ in the endoplasmic reticulum. HMR_2019 (EC 1.1.1.209, 1.1.1.213, 1.1.1.50), encoded by AKR1C2 or AKR1C1 or AKR1C3.
- PAPS + pregnenolone => PAP + pregnenolone sulfate in the cytosol. HMR_1952 (EC 2.8.2.2), encoded by SULT2B1.
- H2O + pregnenolone sulfate => pregnenolone + sulfate in the cytosol. HMR_1953 (EC 3.1.6.2), encoded by STS.
- 17alpha-hydroxypregnenolone + PAPS => 17alpha-hydroxypregnenolone sulfate + PAP in the cytosol. Alcohol Sulfotransferase (EC 2.8.2.2), encoded by SULT2B1.
- 17alpha-hydroxypregnenolone sulfate + H2O => 17alpha-hydroxypregnenolone + sulfate in the cytosol. HMR_1963 (EC 3.1.6.2), encoded by STS.

Subsystem: Androgen metabolism